Pathway: Glycine, serine and threonine metabolism - Methanosarcina barkeri Wiesmoor
KEGG pathway mbw00260
Organism: Methanosarcina barkeri Wiesmoor (Prokaryotes > Archaea > Methanobacteriota > Methanosarcina)
Genes are placed on KEGG's reference pathway by orthology. The organism may not use every step.
Class: Metabolism > Amino acid metabolism

[Serine biosynthesis, glycerate-3P => serine (module M00020, complete in this genome)]
Step 1: 3-Phospho-D-glycerate <=> 3-Phosphonooxypyruvate. 3-Phospho-D-glycerate + NAD+ <=> 3-Phosphonooxypyruvate + NADH + H+ (R01513, EC 1.1.1.95). Catalysed by D-3-phosphoglycerate dehydrogenase / 2-oxoglutarate reductase: MSBRW_3296.
Step 2: 3-Phosphonooxypyruvate <=> O-Phospho-L-serine. O-Phospho-L-serine + 2-Oxoglutarate <=> 3-Phosphonooxypyruvate + L-Glutamate (R04173, EC 2.6.1.52). Catalysed by phosphoserine aminotransferase: MSBRW_3430.
Step 3: O-Phospho-L-serine => L-Serine. O-Phospho-L-serine + H2O <=> L-Serine + Orthophosphate (R00582, EC 3.1.3.3). Catalysed by phosphoserine phosphatase: MSBRW_3628.

[Threonine biosynthesis, aspartate => homoserine => threonine (module M00018, partly present)]
Step 1: L-Aspartate => 4-Phospho-L-aspartate. ATP + L-Aspartate <=> ADP + 4-Phospho-L-aspartate (R00480, EC 2.7.2.4). Catalysed by aspartate kinase: MSBRW_0138.
Step 2: 4-Phospho-L-aspartate => L-Aspartate 4-semialdehyde. L-Aspartate 4-semialdehyde + Orthophosphate + NADP+ <=> 4-Phospho-L-aspartate + NADPH + H+ (R02291, EC 1.2.1.11). Catalysed by aspartate-semialdehyde dehydrogenase: MSBRW_0241.
Step 3: L-Aspartate 4-semialdehyde <=> L-Homoserine. L-Homoserine + NAD+ <=> L-Aspartate 4-semialdehyde + NADH + H+ (R01773, EC 1.1.1.3). Catalysed by homoserine dehydrogenase: MSBRW_2837. Alternatively: L-Homoserine + NADP+ <=> L-Aspartate 4-semialdehyde + NADPH + H+ (R01775, EC 1.1.1.3). Catalysed by homoserine dehydrogenase: MSBRW_2837.
Step 4: L-Homoserine => O-Phospho-L-homoserine. Reaction R01771. No gene is listed for this step.
Step 5: O-Phospho-L-homoserine => L-Threonine. O-Phospho-L-homoserine + H2O <=> L-Threonine + Orthophosphate (R01466, EC 4.2.3.1). Catalysed by threonine synthase: MSBRW_2688.

[Further reactions]
- Glycine <=> L-Serine. 5,10-Methylenetetrahydrofolate + Glycine + H2O <=> Tetrahydrofolate + L-Serine (R00945, EC 2.1.2.1). Catalysed by glycine hydroxymethyltransferase: MSBRW_2428.
- Betaine aldehyde => Betaine. Betaine aldehyde + NAD+ + H2O <=> Betaine + NADH + 2 H+ (R02565, EC 1.2.1.8). Catalysed by betaine-aldehyde dehydrogenase: MSBRW_0500.
- Betaine aldehyde => Betaine. Betaine aldehyde + NADP+ + H2O <=> Betaine + NADPH + 2 H+ (R02566, EC 1.2.1.8). Catalysed by betaine-aldehyde dehydrogenase: MSBRW_0500.
- L-Serine => L-Tryptophan. L-Serine + Indoleglycerol phosphate <=> L-Tryptophan + D-Glyceraldehyde 3-phosphate + H2O (R02722, EC 4.2.1.20). Catalysed by tryptophan synthase alpha chain: MSBRW_1109; tryptophan synthase beta chain: MSBRW_1110; tryptophan synthase beta chain: MSBRW_1231.
- 2-Phospho-D-glycerate <=> 3-Phospho-D-glycerate (R01518, EC 5.4.2.11, 5.4.2.12). Catalysed by 2,3-bisphosphoglycerate-dependent phosphoglycerate mutase: MSBRW_1776; 2,3-bisphosphoglycerate-independent phosphoglycerate mutase: MSBRW_2526, MSBRW_3501; 2,3-bisphosphoglycerate-independent phosphoglycerate mutase: MSBRW_0139.

[Modules complete in this genome]
- Serine biosynthesis, glycerate-3P => serine (M00020)
